Path2Models BMID000000142738: Caprolactam degradation
Organism: Ruminococcus obeum A2-162
1 reaction and 2 genes.
The model assigns no subsystems; reactions are grouped by the KEGG pathway of their KEGG reaction, so a group may be only a fragment of its pathway. Arrows are two-way because the pipeline did not curate directions.

1. (S)-3-hydroxyacyl-CoA:NAD+ oxidoreductase (MNXR60328_i), EC 1.1.1.157, 1.1.1.35
   H(+) + NADH(2-) + 3-oxoadipyl-CoA(5-) <=> 3-hydroxyadipyl-CoA + NAD(+)  (intracellular)
   Genes: CK5_33960 or CK5_34020